One subsystem of 2775506928_genes (wtscott31/megasphaera-mjr8396c-gem), a genome-scale metabolic model of an organism or community that the file does not name: 3 reactions and 2 genes.

reaction | equation | compartment | EC | gene rule | PMID
beta-alanine:2-oxoglutarate aminotransferase | 2-Oxoglutarate + beta-Alanine ⇌ L-Glutamate + 3-Oxopropanoate | cytosol | 2.6.1.19 | - | -
4-Aminobutanoate:2-oxoglutarate aminotransferase | 2-Oxoglutarate + GABA ⇌ L-Glutamate + 4-Oxobutanoate | cytosol | 2.6.1.19 | - | -
Succinate-semialdehyde:NADP+ oxidoreductase | H2O + NADP + 4-Oxobutanoate → 2 H+ + NADPH + Succinate | cytosol | 1.2.1.79 | 2776383028 or 2776383276 | -

Subsystem: 4-aminobutanoate degradation II